One subsystem of AGORA 1.03 Bifidobacterium dentium ATCC 27678, a genome-scale metabolic model of Bifidobacterium dentium ATCC 27678: 31 reactions and 18 genes.

1. glucosamine-1-phosphate N-acetyltransferase, EC 2.3.1.157, 2.3.1.4
   Acetyl-CoA + D-Glucosamine 1-phosphate => N-Acetyl-D-glucosamine 1-phosphate + CoA + H+  (cytosol)
   Genes: 6666666.58910.peg.1731

2. glutamine synthetase (uaaAgld), EC 6.3.1.2
   ATP + Ammonium + Undecaprenyl-diphospho-N-acetylmuramoyl-(N-acetylglucosamine)-L-alanyl-D-glutamyl-L-lysyl-D-alanyl-D-alanine => ADP + H+ + phosphate + Undecaprenyl-diphospho-N-acetylmuramoyl-(N-acetylglucosamine)-L-alanyl-D-glutaminyl-L-lysyl-D-alanyl-D-alanine  (cytosol)
   Genes: 6666666.58910.peg.1409 or 6666666.58910.peg.1658

3. phosphoglucosamine mutase, EC 5.4.2.10
   D-Glucosamine 1-phosphate <=> D-Glucosamine 6-phosphate  (cytosol)
   Genes: 6666666.58910.peg.1231

4. DTDP-4-Dehydrorhamnose 3, 5-Epimerase, EC 5.1.3.13
   dTDP-4-dehydro-6-deoxy-alpha-D-glucose(2-) => dTDP-4-dehydro-6-deoxy-L-mannose(2-)  (cytosol)
   Genes: 6666666.58910.peg.1125

5. myristoyl-lipoteichoic acid synthesis (n=24), linked, N-acetylglucosamine substituted
   Myristoyllipoteichoic acid (n=24), linked, unsubstituted + 24 UDP-N-acetyl-alpha-D-glucosamine(2-) <=> 24 H+ + Myristoyllipoteichoic acid (n=24), linked, N-acetyl-D-glucosamine + 24 UDP  (cytosol)
   Genes: 6666666.58910.peg.132

6. palmitoyl-lipoteichoic acid synthesis (n=24), linked, N-acetylglucosamine substituted
   Palmitoyllipoteichoic acid (n=24), linked, unsubstituted + 24 UDP-N-acetyl-alpha-D-glucosamine(2-) <=> 24 H+ + Palmitoyllipoteichoic acid (n=24), linked, N-acetyl-D-glucosamine + 24 UDP  (cytosol)
   Genes: 6666666.58910.peg.132

7. stearoyl-lipoteichoic acid synthesis (n=24), linked, N-acetylglucosamine substituted
   Stearoyllipoteichoic acid (n=24), linked, unsubstituted + 24 UDP-N-acetyl-alpha-D-glucosamine(2-) <=> 24 H+ + Stearoyllipoteichoic acid (n=24), linked, N-acetyl-D-glucosamine + 24 UDP  (cytosol)
   Genes: 6666666.58910.peg.132

8. anteisopentadecanoyl-lipoteichoic acid synthesis (n=24), linked, N-acetylglucosamine substituted
   Anteisopentadecanoyllipoteichoic acid (n=24), linked, unsubstituted + 24 UDP-N-acetyl-alpha-D-glucosamine(2-) <=> Anteisopentadecanoyllipoteichoic acid (n=24), linked, N-acetyl-D-glucosamine + 24 H+ + 24 UDP  (cytosol)
   Genes: 6666666.58910.peg.132

9. anteisoheptadecanoyl-lipoteichoic acid synthesis (n=24), linked, N-acetylglucosamine substituted
   Anteisoheptadecanoyllipoteichoic acid (n=24), linked, unsubstituted + 24 UDP-N-acetyl-alpha-D-glucosamine(2-) <=> Anteisoheptadecanoyllipoteichoic acid (n=24), linked, N-acetyl-D-glucosamine + 24 H+ + 24 UDP  (cytosol)
   Genes: 6666666.58910.peg.132

10. isotetradecanoyl-lipoteichoic acid synthesis (n=24), linked, N-acetylglucosamine substituted
   Isotetradecanoyllipoteichoic acid (n=24), linked, unsubstituted + 24 UDP-N-acetyl-alpha-D-glucosamine(2-) <=> 24 H+ + Isotetradecanoyllipoteichoic acid (n=24), linked, N-acetyl-D-glucosamine + 24 UDP  (cytosol)
   Genes: 6666666.58910.peg.132

11. isopentadecanoyl-lipoteichoic acid synthesis (n=24), linked, N-acetylglucosamine substituted
   Isopentadecanoyllipoteichoic acid (n=24), linked, unsubstituted + 24 UDP-N-acetyl-alpha-D-glucosamine(2-) <=> 24 H+ + Isopentadecanoyllipoteichoic acid (n=24), linked, N-acetyl-D-glucosamine + 24 UDP  (cytosol)
   Genes: 6666666.58910.peg.132

12. isohexadecanoyl-lipoteichoic acid synthesis (n=24), linked, N-acetylglucosamine substituted
   Isohexadecanoyllipoteichoic acid (n=24), linked, unsubstituted + 24 UDP-N-acetyl-alpha-D-glucosamine(2-) <=> 24 H+ + Isohexadecanoyllipoteichoic acid (n=24), linked, N-acetyl-D-glucosamine + 24 UDP  (cytosol)
   Genes: 6666666.58910.peg.132

13. isoheptadecanoyl-lipoteichoic acid synthesis (n=24), linked, N-acetylglucosamine substituted
   Isoheptadecanoyllipoteichoic acid (n=24), linked, unsubstituted + 24 UDP-N-acetyl-alpha-D-glucosamine(2-) <=> 24 H+ + Isoheptadecanoyllipoteichoic acid (n=24), linked, N-acetyl-D-glucosamine + 24 UDP  (cytosol)
   Genes: 6666666.58910.peg.132

14. Teichoic acid D-alanine substituted export
   Peptidoglycan polymer (n-1 subunits) + Prenol-45n teichoic acid-alanine substituted <=> glycerol teichoic acid (n=45), linked, D-ala substituted + Undecaprenyl phosphate  (cytosol)
   Genes: 6666666.58910.peg.949 or 6666666.58910.peg.1528

15. UDP-N-acetylglucosamine:undecaprenylphosphate N-acetylglucosamine -1-phosphate transferase
   UDP-N-acetyl-alpha-D-glucosamine(2-) + Undecaprenyl phosphate => UMP + Undecaprenyl diphospho N-acetyl-glucosamine  (cytosol)
   Genes: 6666666.58910.peg.132

16. phospho-N-acetylmuramoyl-pentapeptide-transferase (gamma-glutamate), EC 2.7.8.13
   UDP-N-acetylmuramoyl-L-alanyl-gamma-D-glutamyl-L-lysyl-D-alanyl-D-alanine + Undecaprenyl phosphate => Undecaprenyl-diphospho-N-acetylmuramoyl-L-alanyl-gamma-D-glutamyl-L-lysyl-D-alanyl-D-alanine + UMP  (cytosol)
   Genes: 6666666.58910.peg.1428

17. UDP-N-acetylglucosamine-N-acetylmuramyl-(pentapeptide)pyrophosphoryl-undecaprenol N-acetylglucosamine transferase, EC 2.4.1.227
   Undecaprenyl-diphospho-N-acetylmuramoyl-L-alanyl-gamma-D-glutamyl-L-lysyl-D-alanyl-D-alanine + UDP-N-acetyl-alpha-D-glucosamine(2-) => H+ + Undecaprenyl-diphospho-N-acetylmuramoyl-(N-acetylglucosamine)-L-alanyl-gamma-D-glutamyl-L-lysyl-D-alanyl-D-alanine + UDP  (cytosol)
   Genes: 6666666.58910.peg.1431

18. glutamine synthetase (uaaGgla), EC 6.3.1.2, 6.3.5.-
   ATP + Ammonium + Undecaprenyl-diphospho-N-acetylmuramoyl-(N-acetylglucosamine)-L-alanyl-gamma-D-glutamyl-L-lysyl-D-alanyl-D-alanine => ADP + H+ + phosphate + Undecaprenyl-diphospho-N-acetylmuramoyl-(N-acetylglucosamine)-L-alanyl-D-isoglutaminyl-L-lysyl-D-alanyl-D-alanine  (cytosol)
   Genes: 6666666.58910.peg.1409 or 6666666.58910.peg.1658

19. phospho-N-acetylmuramoyl-pentapeptide-transferase (meso-2,6-diaminopimelate), EC 2.7.8.13
   Undecaprenyl phosphate + UDP-N-acetylmuramoyl-L-alanyl-D-glutamyl-meso-2,6-diaminopimeloyl-D-alanyl-D-alanine => Undecaprenyl-diphospho-N-acetylmuramoyl-L-alanyl-D-glutamyl-meso-2,6-diaminopimeloyl-D-alanyl-D-alanine + UMP  (cytosol)
   Genes: 6666666.58910.peg.1428

20. UDP-N-acetylglucosamine-N-acetylmuramyl-(pentapeptide)pyrophosphoryl-undecaprenol N-acetylglucosamine transferase, EC 2.4.1.227
   UDP-N-acetyl-alpha-D-glucosamine(2-) + Undecaprenyl-diphospho-N-acetylmuramoyl-L-alanyl-D-glutamyl-meso-2,6-diaminopimeloyl-D-alanyl-D-alanine => H+ + Undecaprenyl-diphospho-N-acetylmuramoyl-(N-acetylglucosamine)-L-ala-D-glu-meso-2,6-diaminopimeloyl-D-ala-D-ala + UDP  (cytosol)
   Genes: 6666666.58910.peg.1431

21. glutamine synthetase (uaagmda), EC 6.3.1.2
   ATP + Ammonium + Undecaprenyl-diphospho-N-acetylmuramoyl-(N-acetylglucosamine)-L-ala-D-glu-meso-2,6-diaminopimeloyl-D-ala-D-ala => ADP + H+ + phosphate + Undecaprenyl-diphospho-N-acetylmuramoyl-(N-acetylglucosamine)-L-alanyl-D-glutaminyl-meso-2,6-diaminopimeloyl-D-alanyl-D-alanine  (cytosol)
   Genes: 6666666.58910.peg.1409 or 6666666.58910.peg.1658

22. Peptidoglycan subunit synthesis
   Peptidoglycan polymer (n-1 subunits) + H+ + Undecaprenyl-diphospho-N-acetylmuramoyl-(N-acetylglucosamine)-L-ala-D-glu-meso-2,6-diaminopimeloyl-D-ala-D-ala => Peptidoglycan polymer (n subunits) + CO2 + Undecaprenyl diphosphate  (cytosol)
   Genes: 6666666.58910.peg.1183 or 6666666.58910.peg.488

23. undecaprenyl-diphosphatase
   H2O + Undecaprenyl diphosphate => H+ + phosphate + Undecaprenyl phosphate  (cytosol)
   Genes: 6666666.58910.peg.1814

24. Teichoic acid glucose substituted export
   Peptidoglycan polymer (n-1 subunits) + Prenol-45n teichoic acid-glucose substituted <=> glycerol teichoic acid (n=45), linked, glucose substituted + Undecaprenyl phosphate  (cytosol)
   Genes: 6666666.58910.peg.949 or 6666666.58910.peg.1528

25. Teichoic acid unsubstituted export
   Peptidoglycan polymer (n-1 subunits) + Prenol-45n teichoic acid <=> glycerol teichoic acid (n=45), linked, unsubstituted + Undecaprenyl phosphate  (cytosol)
   Genes: 6666666.58910.peg.949 or 6666666.58910.peg.1528

26. UDP-N-acetylenolpyruvoylglucosamine reductase, EC 1.3.1.98
   H+ + NADPH + UDP-N-acetyl-3-O-(1-carboxyvinyl)-D-glucosamine => NADP+ + UDP-N-acetylmuramate  (cytosol)
   Genes: 6666666.58910.peg.329

27. UDP-N-acetylmuramoyl-L-alanine synthetase, EC 6.3.2.8
   L-alanine + ATP + UDP-N-acetylmuramate => ADP + H+ + phosphate + UDP-N-acetylmuramoyl-L-alanine  (cytosol)
   Genes: 6666666.58910.peg.1433

28. UDP-N-acetylmuramoyl-L-alanyl-D-glutamate synthetase, EC 6.3.2.9
   ATP + D-Glutamate + UDP-N-acetylmuramoyl-L-alanine => ADP + H+ + phosphate + UDP-N-acetylmuramoyl-L-alanyl-D-glutamate  (cytosol)
   Genes: 6666666.58910.peg.1429

29. UDP-N-acetylmuramoyl-L-alanyl-D-glutamyl-meso-2,6-diaminopimelate synthetase, EC 6.3.2.13
   meso-2,6-Diaminoheptanedioate + ATP + UDP-N-acetylmuramoyl-L-alanyl-D-glutamate => ADP + H+ + phosphate + UDP-N-acetylmuramoyl-L-alanyl-D-gamma-glutamyl-meso-2,6-diaminopimelate  (cytosol)
   Genes: 6666666.58910.peg.1426

30. UDP-N-acetylmuramoyl-L-alanyl-D-glutamyl-meso-2,6-diaminopimeloyl-D-alanyl-D-alanine synthetase, EC 6.3.2.10
   D-Alanyl-D-alanine + ATP + UDP-N-acetylmuramoyl-L-alanyl-D-gamma-glutamyl-meso-2,6-diaminopimelate => ADP + H+ + phosphate + UDP-N-acetylmuramoyl-L-alanyl-D-glutamyl-meso-2,6-diaminopimeloyl-D-alanyl-D-alanine  (cytosol)
   Genes: 6666666.58910.peg.1427

31. Undecaprenyl diphosphate synthase, EC 2.5.1, 2.5.1.31, 2.5.1.
   Farnesyl diphosphate + 8 Isopentenyl diphosphate => 8 Diphosphate + Undecaprenyl diphosphate  (cytosol)

Subsystem: Cell wall biosynthesis